Organism: Saccharomyces cerevisiae
Category: Metabolite Pathway / Metabolic

Steps
1. Hydrogen Ion + Glycerone phosphate + NADPH => NADP + Glycerol 3-phosphate
2. (2E)-Hexadecenoyl-CoA + Glycerol 3-phosphate => Coenzyme A + 1-palmitoylglycerol 3-phosphate; catalyst: Glycerol-3-phosphate O-acyltransferase (GPT2, SCT1)
3. Palmityl-CoA + 1-palmitoylglycerol 3-phosphate => Coenzyme A + PA(10:0/12:0); catalyst: oleoyl-CoA: lysophosphatidate acyltransferase (LOA1, ALE1, TGL4, SLC1, TGL5)
4. Transport: PA(10:0/12:0) [Endoplasmic Reticulum] => PA(10:0/12:0) [Mitochondrial Outer Membrane]; transporter: ERMES COMPLEX (MMM1, MDM12, MDM10, MDM34)
5. Transport: PA(10:0/12:0) [Mitochondrial Outer Membrane] => PA(10:0/12:0) [Inner Membrane]; transporter: Ups1/Mdm35p heterodimer (UPS1, MDM35)
6. PA(10:0/12:0) + Cytidine triphosphate + Hydrogen Ion => CDP-DG(10:0/12:0) + Pyrophosphate; catalyst: Phosphatidate cytidylyltransferase (CDS1, TAM41); EC 2.7.7.41
7. CDP-DG(10:0/12:0) + Glycerol 3-phosphate => Cytidine monophosphate + PGP(16:0/16:0) + Hydrogen Ion; catalyst: CDP-diacylglycerol--glycerol-3-phosphate 3-phosphatidyltransferase (PGS1); EC 2.7.8.5
8. Water + PGP(16:0/16:0) => PG(16:0/16:0) + Phosphate; catalyst: Phosphatidylglycerophosphatase GEP4, mitochondrial (GEP4); EC 3.1.3.27
9. CDP-DG(20:1(13Z)/28:1(11Z)) + PG(16:0/16:0) => Cytidine monophosphate + Hydrogen Ion + CL(10:0/12:0/20:1(13Z)/28:1(11Z)); catalyst: Cardiolipin synthase (CMP-forming) (CRD1); EC 2.7.8.41
10. CL(10:0/12:0/20:1(13Z)/28:1(11Z)) => CL(10:0/12:0/20:1(13Z)/28:1(11Z)) (the change is not specified)
11. CL(10:0/12:0/20:1(13Z)/28:1(11Z)) => 1-MLCL(0:0/10:0/12:0/20:1(13Z)); catalyst: lipase Cldp1 (CENPK1137D_3078)
12. 1-MLCL(0:0/10:0/12:0/20:1(13Z)) => 2-MLCL(16:0/16:0/16:0/0:0)
13. 2-MLCL(16:0/16:0/16:0/0:0) => 2-MLCL(16:0/16:0/16:0/0:0) (the change is not specified)
14. 2-MLCL(16:0/16:0/16:0/0:0) => CL(10:0/12:0/20:1(13Z)/28:1(11Z)); catalyst: transacylase Taz1p (CENPK1137D_1833)

Proteins
Glycerol-3-phosphate O-acyltransferase 2 (GPT2, P36148); Glycerol-3-phosphate O-acyltransferase 1 (SCT1, P32784); acyl-CoA:lyso-phospholipid acyltransferase (ALE1, Q08548); Probable 1-acyl-sn-glycerol-3-phosphate acyltransferase (SLC1, P33333); Lipase 4 (TGL4, P36165); Lysophosphatidic acid:oleoyl-CoA acyltransferase 1 (LOA1, Q06508); Lipase 5 (TGL5, Q12043); CDP-diacylglycerol--glycerol-3-phosphate 3-phosphatidyltransferase (PGS1, P25578); Phosphatidate cytidylyltransferase, mitochondrial (TAM41, P53230); Phosphatidylglycerophosphatase GEP4, mitochondrial (GEP4, P38812); Protein UPS1, mitochondrial (UPS1, Q05776); Mitochondrial distribution and morphology protein 34 (MDM34, P53083); Phosphatidate cytidylyltransferase (CDS1, P38221); Mitochondrial distribution and morphology protein 35 (MDM35, O60200); Maintenance of mitochondrial morphology protein 1 (MMM1, P41800); Mitochondrial distribution and morphology protein 10 (MDM10, P18409); Mitochondrial distribution and morphology protein 12 (MDM12, Q92328); Cardiolipin synthase (CMP-forming) (CRD1, Q07560); lipase Cldp1 (CENPK1137D_3078, N1P9W4); transacylase Taz1p (CENPK1137D_1833, N1NWI7)

Metabolites
(2E)-Hexadecenoyl-CoA; 1-MLCL(0:0/10:0/12:0/20:1(13Z)); 1-palmitoylglycerol 3-phosphate; 2-MLCL(16:0/16:0/16:0/0:0); CDP-DG(10:0/12:0); CDP-DG(20:1(13Z)/28:1(11Z)); CL(10:0/12:0/20:1(13Z)/28:1(11Z)); Coenzyme A; Cytidine monophosphate; Cytidine triphosphate; Glycerol 3-phosphate; Glycerone phosphate; Hydrogen Ion; NADP; NADPH; PA(10:0/12:0); PG(16:0/16:0); PGP(16:0/16:0); Palmityl-CoA; Phosphate; Pyrophosphate; Water

Description
The biosynthesis of cardiolipin (CL) begins in the endoplasmic reticulum. Glycerone phosphate interacts with an NADPH resulting in the release of NADP and glycerol 3-phosphate. Glycerol 3-phosphate reacts with glycerol-3-phosphate O-acyltransferase resulting in the release of 1-acyl-sn-glycerol 3-phosphate (lysophosphatidic acid or LysoPA). The resulting compound reacts with an acyl-CoA via lysophosphatidate acyltransferase, resulting in the release of a phosphatidic acid (PA or 1,2-diacyl-sn-glycerol 3-phosphate). Phosphatidic acid is transported to the mitochondrial outer membrane. Once in, it gets transported into the mitochondrial inner membrane. The phosphatidic acid reacts with cytidine triphosphate through a phosphatidate cytidyltransferase resulting in the release of a CDP-diacylglycerol (CDP-DG). The resulting compound reacts with a glycerol 3-phosphate through a CDP-diacylglycerol-glycerol-3-phosphate 3-phosphatidyltransferase resulting in the release of cytidine monophosphate and phosphatidylglycerophosphate (PGP). PGP reacts with phosphatidylglycerophosphatase GEP4 resulting in the release of phosphatidylglycerol (PG). PG reacts with a CDP-DG through a cardiolipin synthase resulting in the release of CL and cytidine monophosphate. Cardiolipin remodelling begins with the removal of an acyl chain to form 1-monolysocardiolipin (1-MLCL) via the lipase Cld1p. This is followed by the enzyme Taz1p transferring an acyl chain from a phospholipid (e.g. phosphatidylcholine) to reform cardiolipin.

References
PMID 8196651, PMID 7961476, PMID 15210723, PMID 7476212, PMID 8789261, PMID 9169874, PMID 11544256, PMID 8196765, PMID 24374639, PMID 7608137, PMID 1332308, PMID 8972579, PMID 8203164

Pathway: Cardiolipin Biosynthesis CL(10:0/12:0/20:1(13Z)/28:1(11Z)) (SMP0003141, PW003939)